Alanine and Aspartate Metabolism in an organism or community that the file does not name
Subsystem of E. coli iJR904 (bioasp/meneco-pp), a genome-scale metabolic model of an organism or community that the file does not name. It holds 8 reactions.
The model file names no subsystems; reactions are grouped by the subsystem or pathway that their identifiers have in BiGG, VMH, KEGG or MetaCyc, so a group may be only a fragment of its pathway.

reaction | equation | compartment | EC | gene rule | PMID
Alanine racemase | ala-L <-> ala-D | cytosol | 5.1.1.1 | - | -
L-alanine transaminase | 2-Oxoglutarate + ala-L <-> Pyruvate + glu-L | cytosol | 2.6.1.2 | - | -
Aspartate transaminase | 2-Oxoglutarate + asp-L <-> glu-L + Oxaloacetate | cytosol | 2.6.1.1 | - | -
L-asparaginase | asn-L + H2O -> asp-L + Ammonium | periplasm | 3.5.1.1, 3.5.1.38, 3.5.5.4 | - | -
L-asparaginase | asn-L + H2O -> asp-L + Ammonium | cytosol | 3.5.1.1, 3.5.1.38, 3.5.5.4 | - | -
Asparagine synthase (glutamine-hydrolysing) | asp-L + ATP C10H12N5O13P3 + gln-L + H2O -> H+ + glu-L + Diphosphate + asn-L + AMP C10H12N5O7P | cytosol | 6.3.5.4 | - | -
Asparagine synthetase | asp-L + ATP C10H12N5O13P3 + Ammonium -> H+ + Diphosphate + asn-L + AMP C10H12N5O7P | cytosol | 6.3.1.1, 6.3.5.4 | - | -
L-aspartase | asp-L -> Ammonium + Fumarate | cytosol | 4.3.1.1 | - | -